NAD metabolism in Paenibacillus graminis
Subsystem of Paenibacillus_graminis_C4D1M (opencobra/cobratoolbox), a genome-scale metabolic model of Paenibacillus graminis. It holds 22 reactions and 27 genes.

1. L-aspartate oxidase, EC 1.4.3.16, 1.4.3.2
   L-aspartate(1-) + H2O + O2 → Hydrogen peroxide + Ammonium + Oxaloacetate  (cytosol)
   Genes: g.1267.peg.2680

2. L-aspartate oxidase, EC 1.5.99
   L-aspartate(1-) + Fumarate → H+ + Iminoaspartate + Succinate  (cytosol)

3. quinolinate synthase, EC 2.5.1.72
   Dihydroxyacetone phosphate + Iminoaspartate → 2 H2O + phosphate + quinolinate(2-)  (cytosol)
   Genes: g.1267.peg.2320

4. Nicotinate-Nucleotide Diphosphorylase (Carboxylating), EC 2.4.2.19
   2 H+ + 5-Phospho-alpha-D-ribose 1-diphosphate + quinolinate(2-) → CO2 + Nicotinate D-ribonucleotide + Diphosphate  (cytosol)
   Genes: g.1267.peg.2430

5. Nicotinate-Nucleotide Adenylyltransferase, EC 2.7.7.1, 2.7.7.18
   ATP + H+ + Nicotinate D-ribonucleotide → Deamino-NAD+ + Diphosphate  (cytosol)
   Genes: g.1267.peg.764 or g.1267.peg.764

6. NAD synthase (nh3), EC 6.3.1.5, 6.3.5.1
   ATP + Deamino-NAD+ + Ammonium → AMP + H+ + NAD+ + Diphosphate  (cytosol)
   Genes: g.1267.peg.5304 or g.1267.peg.2847 or g.1267.peg.1641

7. NAD Synthase (Glutamine-Hydrolysing), EC 6.3.5.1
   ATP + Deamino-NAD+ + L-glutamine + H2O → AMP + L-glutamate(1-) + H+ + NAD+ + Diphosphate  (cytosol)
   Genes: g.1267.peg.1641 or g.1267.peg.2847 or g.1267.peg.507

8. Nicotinate-nucleotide dimethylbenzimidazole phosphoribosyltransferase, EC 2.4.2.21
   5,6-Dimethylbenzimidazole + Nicotinate D-ribonucleotide → N1-(5-Phospho-alpha-D-ribosyl)-5,6-dimethylbenzimidazole + H+ + Nicotinate  (cytosol)
   Genes: g.1267.peg.1615 or g.1267.peg.1304

9. NAPRTase, EC 2.4.2.11
   H+ + Nicotinate + 5-Phospho-alpha-D-ribose 1-diphosphate → Nicotinate D-ribonucleotide + Diphosphate  (cytosol)
   Genes: g.1267.peg.6017

10. Nicotinate D-Ribonucleotide Phosphohydrolase, EC 3.1.3.-, 3.1.3.5
   H2O + Nicotinate D-ribonucleotide → Nicotinate D-ribonucleoside + phosphate  (cytosol)
   Genes: g.1267.peg.81

11. nucleotide phosphatase, EC 2.4.2.1
   H+ + Nicotinate + alpha-D-Ribose 1-phosphate ⇌ Nicotinate D-ribonucleoside + phosphate  (cytosol)
   Genes: g.1267.peg.6172 or g.1267.peg.2953

12. L-aspartate oxidase, EC 1.4.3.16
   L-aspartate(1-) + O2 → Hydrogen peroxide + H+ + Iminoaspartate  (cytosol)
   Genes: g.1267.peg.2680

13. NAD Kinase, EC 2.7.1.23
   ATP + NAD+ → ADP + H+ + NADP+  (cytosol)
   Genes: g.1267.peg.679

14. NAD kinase (dTTP), EC 2.7.1.23
   dTTP + NAD+ → dTDP + H+ + NADP+  (cytosol)
   Genes: g.1267.peg.679

15. NAD Nucleosidase, EC 3.2.2.5, 3.2.2.6, 3.5.1.-
   H2O + NAD+ → ADPribose + H+ + Nicotinamide  (cytosol)

16. Nicotinamide Ribotide (NMN) Synthetase, EC 2.4.2.12
   H+ + Nicotinamide + 5-Phospho-alpha-D-ribose 1-diphosphate → NMN + Diphosphate  (cytosol)
   Genes: g.1267.peg.3822

17. nicotinamide-nucleotide adenylyltransferase, EC 2.7.7.1, 2.7.7.18
   ATP + H+ + NMN → NAD+ + Diphosphate  (cytosol)
   Genes: g.1267.peg.764

18. NMN phosphatase
   ADP + H+ + NMN → ATP + N-Ribosylnicotinamide  (cytosol)
   Genes: g.1267.peg.2116

19. Purine-Nucleoside Phosphorylase, EC 2.4.2, 2.4.2.1
   phosphate + N-Ribosylnicotinamide ⇌ H+ + Nicotinamide + alpha-D-Ribose 1-phosphate  (cytosol)
   Genes: g.1267.peg.2953 or g.1267.peg.6172

20. nicotinamidase, EC 3.5.1.19
   H2O + Nicotinamide → Nicotinate + Ammonium  (cytosol)

21. NAD(P) transhydrogenase (B-specific)
   NAD+ + NADPH ⇌ NADH + NADP+  (cytosol)
   Genes: (g.1267.peg.566 or g.1267.peg.4429 or g.1267.peg.791 or g.1267.peg.4631 or g.1267.peg.6046 or g.1267.peg.6089) or (g.1267.peg.1244 or g.1267.peg.994 or g.1267.peg.4219 or g.1267.peg.6187)

22. NAD(P) transhydrogenase, EC 1.6.1.1
   2 H+ [extracellular space] + NADH [cytosol] + NADP+ [cytosol] → 2 H+ [cytosol] + NAD+ [cytosol] + NADPH [cytosol]
   Genes: (g.1267.peg.994 or g.1267.peg.1244 or g.1267.peg.6187 or g.1267.peg.4219) and (g.1267.peg.6089 or g.1267.peg.6046 or g.1267.peg.791 or g.1267.peg.4429 or g.1267.peg.4631 or g.1267.peg.566)

Genes: g.1267.peg.2680, g.1267.peg.679, g.1267.peg.5304, g.1267.peg.2847, g.1267.peg.1641, g.1267.peg.507, g.1267.peg.6017, g.1267.peg.764, g.1267.peg.2116, g.1267.peg.3822, g.1267.peg.1615, g.1267.peg.1304, g.1267.peg.2430, g.1267.peg.6172, g.1267.peg.2953, g.1267.peg.81, g.1267.peg.2320, g.1267.peg.566, g.1267.peg.4429, g.1267.peg.791, g.1267.peg.4631, g.1267.peg.6046, g.1267.peg.6089, g.1267.peg.1244, g.1267.peg.994, g.1267.peg.4219, g.1267.peg.6187